One subsystem of BiGGr 1392854_3, a genome-scale metabolic model of Escherichia coli M8 (genome 1392854.3): 14 reactions and 10 genes.
The model file names no subsystems; reactions are grouped by the subsystem or pathway that their identifiers have in BiGG, VMH, KEGG or MetaCyc, so a group may be only a fragment of its pathway.

- L-homoserine + succinyl-CoA(5-) -> coenzyme A(4-) + O-succinyl-L-homoserinate(1-) in the cytosol. homoserine O-succinyltransferase (EC 2.3.1.46), encoded by MCKOFHNF_04485.
- acetyl-CoA(4-) + L-methionine <-> N-acetyl-L-methionine(1-) + coenzyme A(4-) + hydron in the cytosol. L-amino acid N-acyltransferase, encoded by MCKOFHNF_01653.
- L-cysteine zwitterion + O-succinyl-L-homoserinate(1-) -> L-cystathionine + hydron + succinate(2-) in the cytosol. O-succinylhomoserine lyase (L-cysteine) (EC 2.5.1.48), encoded by MCKOFHNF_04410.
- L-cystathionine + H2O -> L-homocysteine zwitterion + ammonium + pyruvate in the cytosol. cystathionine b-lyase (EC 4.4.1.8), encoded by MCKOFHNF_03462 or MCKOFHNF_01804.
- (S)-S-adenosyl-L-methionine + L-homocysteine zwitterion -> S-adenosyl-L-homocysteine zwitterion + hydron + L-methionine in the cytosol. homocysteine S-methyltransferase (EC 2.1.1, 2.1.1.10), encoded by GAP.
- S-adenosyl-L-homocysteine zwitterion + H2O -> adenine + S-(5-deoxy-D-ribos-5-yl)-L-homocysteine in the cytosol. S-adenosylhomocysteine nucleosidase (EC 3.2.2.9), encoded by MCKOFHNF_00156.
- S-(5-deoxy-D-ribos-5-yl)-L-homocysteine -> (S)-4,5-dihydroxypentane-2,3-dione + L-homocysteine zwitterion in the cytosol. S-ribosylhomocysteine cleavage enzyme (EC 4.4.1.21), encoded by MCKOFHNF_03050.
- ATP(4-) + (S)-4,5-dihydroxypentane-2,3-dione -> ADP(3-) + (2S)-2-hydroxy-3,4-diketopentyl phosphate(2-) + hydron in the cytosol. autoinducer-2 kinase, encoded by MCKOFHNF_01718.
- (S)-4,5-dihydroxypentane-2,3-dione -> (2R,4S)-2-methyl-2,4-dihydroxydihydrofuran-3-one in the cytosol. 4,5-dihydroxy-2,3-pentanedione cyclization (spontaneous), spontaneous (no gene).
- H2O + (2R,4S)-2-methyl-2,4-dihydroxydihydrofuran-3-one -> (2R,4S)-2-methyltetrahydrofuran-2,3,3,4-tetrol in the cytosol. (2R,4S)-2-methyl-2,3,3,4-tetrahydroxytetrahydrofuran synthesis (spontaneous), spontaneous (no gene).
- L-homocysteine zwitterion + S-methyl-L-methionine -> hydron + 2 L-methionine in the cytosol. Homocysteine Methyltransferase (EC 2.1.1.10), encoded by GAP.
- ATP(4-) + H2O + L-methionine -> (S)-S-adenosyl-L-methionine + phosphate + diphosphate(3-) in the cytosol. methionine adenosyltransferase (EC 2.5.1.6), encoded by MCKOFHNF_03316.
- hydrogen peroxide + L-methionine -> H2O + L-methionine (S)-S-oxide in the cytosol. methionine oxidation (spontaneous), spontaneous (no gene).
- hydrogen peroxide + L-methionine -> H2O + L-methionine (R)-S-oxide in the cytosol. methionine oxidation 2 (spontaneous), spontaneous (no gene).

Genes: MCKOFHNF_04485, MCKOFHNF_03050, MCKOFHNF_03316, MCKOFHNF_00156, MCKOFHNF_03462, MCKOFHNF_01804, MCKOFHNF_04410, MCKOFHNF_01718, MCKOFHNF_01653, GAP

Subsystem: Methionine Metabolism